A KEGG organism pathway
Organism: Ketogulonicigenium vulgare WSH-001 (Prokaryotes > Bacteria > Alphaproteobacteria > Ketogulonicigenium)
Derived from the reference map by orthology, which does not show that the pathway is active here.

Genes
* mutL (KVU_1902): DNA mismatch repair protein MutL [K03572]
* KVU_1475: DNA helicase II, putative [K03657; EC 5.6.2.4]
* KVU_PA0022: DNA helicase II [K03657; EC 5.6.2.4]
* xseA (KVU_0305): Exodeoxyribonuclease 7 large subunit [K03601; EC 3.1.11.6]
* xseB (KVU_2505): exodeoxyribonuclease VII small chain [K03602; EC 3.1.11.6]
* recJ (KVU_1986): Single-stranded-DNA-specific exonuclease RecJ [K07462; EC 3.1.-.-]
* ssb (KVU_0592): Single-stranded DNA-binding protein [K03111]
* KVU_1602: Single-stranded DNA-binding protein [K03111]
* dnaE (KVU_1710): DNA polymerase III subunit alpha [K02337; EC 2.7.7.7]
* dnaN (KVU_1600): DNA polymerase III subunit beta [K02338; EC 2.7.7.7]
* KVU_1916: DNA polymerase III subunit beta [K02338; EC 2.7.7.7]
* dnaX (KVU_0419): DNA polymerase III subunits gamma and tau [K02343; EC 2.7.7.7]
* KVU_2306: DNA polymerase III delta subunit [K02340; EC 2.7.7.7]
* KVU_1972: DNA polymerase III subunit delta [K02341; EC 2.7.7.7]
* polC (KVU_1231): Exonuclease superfamily protein [K02342; EC 2.7.7.7]
* dnaQ (KVU_2251): DNA polymerase III, epsilon subunit [K02342; EC 2.7.7.7]
* KVU_1144: DNA polymerase III subunit chi [K02339; EC 2.7.7.7]
* ligA (KVU_1035): DNA ligase, NAD-dependent [K01972; EC 6.5.1.2]

The pathway described above: Mismatch repair - Ketogulonicigenium vulgare WSH-001
KEGG pathway kvl03430
Class: Genetic Information Processing > Replication and repair
